# Folate biosynthesis - Shewanella baltica BA175
KEGG pathway sbb00790
Organism: Shewanella baltica BA175 (Prokaryotes > Bacteria > other Gammaproteobacteria > Shewanella)
Projected from a reference pathway through KEGG orthologs, so not all of it need apply to this organism.
Class: Metabolism > Metabolism of cofactors and vitamins

[Tetrahydrofolate biosynthesis, GTP => THF (module M00126, complete in this genome)]
Step 1: GTP => Formamidopyrimidine nucleoside triphosphate. GTP + H2O <=> Formamidopyrimidine nucleoside triphosphate (R00428, EC 3.5.4.16). Catalysed by GTP cyclohydrolase IA: Sbal175_3868.
Step 2: Formamidopyrimidine nucleoside triphosphate => 2,5-Diaminopyrimidine nucleoside triphosphate. Formamidopyrimidine nucleoside triphosphate + H2O <=> 2,5-Diaminopyrimidine nucleoside triphosphate + Formate (R05046, EC 3.5.4.16). Catalysed by GTP cyclohydrolase IA: Sbal175_3868.
Step 3: 2,5-Diaminopyrimidine nucleoside triphosphate <=> 2,5-Diamino-6-(5'-triphosphoryl-3',4'-trihydroxy-2'-oxopentyl)-amino-4-oxopyrimidine (R05048, EC 3.5.4.16). Catalysed by GTP cyclohydrolase IA: Sbal175_3868.
Step 4: 2,5-Diamino-6-(5'-triphosphoryl-3',4'-trihydroxy-2'-oxopentyl)-amino-4-oxopyrimidine => 7,8-Dihydroneopterin 3'-triphosphate. 7,8-Dihydroneopterin 3'-triphosphate + H2O <=> 2,5-Diamino-6-(5'-triphosphoryl-3',4'-trihydroxy-2'-oxopentyl)-amino-4-oxopyrimidine (R04639, EC 3.5.4.16). Catalysed by GTP cyclohydrolase IA: Sbal175_3868.
Step 5: 7,8-Dihydroneopterin 3'-triphosphate => Dihydroneopterin phosphate. Reaction R04638. No gene is listed for this step.
Step 6: Dihydroneopterin phosphate => 7,8-Dihydroneopterin. Reaction R04621. No gene is listed for this step.
* Alternative to steps 5-6: 7,8-Dihydroneopterin 3'-triphosphate => 7,8-Dihydroneopterin. 7,8-Dihydroneopterin 3'-triphosphate + 3 H2O <=> 7,8-Dihydroneopterin + 3 Orthophosphate (R04620, EC 3.1.3.1). Catalysed by alkaline phosphatase: Sbal175_0750, Sbal175_0751, Sbal175_0841; alkaline phosphatase D: Sbal175_3570.
Step 7: 7,8-Dihydroneopterin => 6-(Hydroxymethyl)-7,8-dihydropterin. 7,8-Dihydroneopterin <=> Glycolaldehyde + 6-(Hydroxymethyl)-7,8-dihydropterin (R03504, EC 4.1.2.25). Catalysed by 7,8-dihydroneopterin aldolase/epimerase/oxygenase: Sbal175_3133.
Step 8: 6-(Hydroxymethyl)-7,8-dihydropterin => 6-Hydroxymethyl-7,8-dihydropterin diphosphate. ATP + 6-(Hydroxymethyl)-7,8-dihydropterin <=> AMP + 6-Hydroxymethyl-7,8-dihydropterin diphosphate (R03503, EC 2.7.6.3). Catalysed by 2-amino-4-hydroxy-6-hydroxymethyldihydropteridine diphosphokinase: Sbal175_0872, Sbal175_3132.
Step 9: From the product of step 7: 6-(Hydroxymethyl)-7,8-dihydropterin => Dihydropteroate. 6-(Hydroxymethyl)-7,8-dihydropterin + 4-Aminobenzoate <=> Dihydropteroate + H2O (R03066, EC 2.5.1.15). Catalysed by dihydropteroate synthase: Sbal175_1121.
Step 10: From the product of step 8: 6-Hydroxymethyl-7,8-dihydropterin diphosphate => Dihydropteroate. 6-Hydroxymethyl-7,8-dihydropterin diphosphate + 4-Aminobenzoate <=> Diphosphate + Dihydropteroate (R03067, EC 2.5.1.15). Catalysed by dihydropteroate synthase: Sbal175_1121.
Step 11: Dihydropteroate => Dihydrofolate. ATP + Dihydropteroate + L-Glutamate <=> ADP + Orthophosphate + Dihydrofolate (R02237, EC 6.3.2.12, 6.3.2.17). Catalysed by dihydrofolate synthase / folylpolyglutamate synthase: Sbal175_1612.
Step 12: Dihydrofolate <=> Tetrahydrofolate. Tetrahydrofolate + NAD+ <=> Dihydrofolate + NADH + H+ (R00936, EC 1.5.1.3). Catalysed by dihydrofolate reductase: Sbal175_3293; dihydromonapterin reductase / dihydrofolate reductase: Sbal175_3604. Alternatively: Tetrahydrofolate + NADP+ <=> Dihydrofolate + NADPH + H+ (R00939, EC 1.5.1.3). Catalysed by dihydrofolate reductase: Sbal175_3293; dihydromonapterin reductase / dihydrofolate reductase: Sbal175_3604.

[Molybdenum cofactor biosynthesis, GTP => molybdenum cofactor (module M00880, complete in this genome)]
Step 1: GTP => (8S)-3',8-Cyclo-7,8-dihydroguanosine 5'-triphosphate. GTP + S-Adenosyl-L-methionine + Reduced acceptor <=> (8S)-3',8-Cyclo-7,8-dihydroguanosine 5'-triphosphate + 5'-Deoxyadenosine + L-Methionine + Acceptor (R09394, EC 4.1.99.22). Catalysed by GTP 3',8-cyclase: Sbal175_3967, Sbal175_4250.
Step 2: (8S)-3',8-Cyclo-7,8-dihydroguanosine 5'-triphosphate => Precursor Z. (8S)-3',8-Cyclo-7,8-dihydroguanosine 5'-triphosphate + H2O <=> Precursor Z + Diphosphate (R11372, EC 4.6.1.17). Catalysed by cyclic pyranopterin monophosphate synthase: Sbal175_3966.
Step 3: Precursor Z => Molybdopterin. Precursor Z + 2 Thiocarboxy-[sulfur-carrier protein] <=> Molybdopterin + 2 Sulfur-carrier protein (R09395, EC 2.8.1.12). Catalysed by molybdopterin synthase catalytic subunit: Sbal175_3964.
Step 4: Molybdopterin => Adenylated molybdopterin. ATP + Molybdopterin <=> Diphosphate + Adenylated molybdopterin (R09726, EC 2.7.7.75). Catalysed by molybdopterin adenylyltransferase: Sbal175_0073.
Step 5: Adenylated molybdopterin => Molybdoenzyme molybdenum cofactor. Adenylated molybdopterin + Molybdate <=> Molybdoenzyme molybdenum cofactor + AMP + H2O (R09735, EC 2.10.1.1). Catalysed by molybdopterin molybdotransferase: Sbal175_0171, Sbal175_4249.

[PreQ1 biosynthesis, GTP => 7-Aminomethyl-7-deazaguanine (module M00988, partly present)]
Step 1: GTP => Formamidopyrimidine nucleoside triphosphate. Reaction R00428 (Sbal175_3868), as in step 1 of module M00126.
Step 2: Formamidopyrimidine nucleoside triphosphate => 2,5-Diaminopyrimidine nucleoside triphosphate. Reaction R05046 (Sbal175_3868), as in step 2 of module M00126.
Step 3: 2,5-Diaminopyrimidine nucleoside triphosphate => 2,5-Diamino-6-(5'-triphosphoryl-3',4'-trihydroxy-2'-oxopentyl)-amino-4-oxopyrimidine. Reaction R05048 (Sbal175_3868), as in step 3 of module M00126.
Step 4: 2,5-Diamino-6-(5'-triphosphoryl-3',4'-trihydroxy-2'-oxopentyl)-amino-4-oxopyrimidine => 7,8-Dihydroneopterin 3'-triphosphate. Reaction R04639 (Sbal175_3868), as in step 4 of module M00126.
Step 5: 7,8-Dihydroneopterin 3'-triphosphate => 6-Carboxy-5,6,7,8-tetrahydropterin. Reaction R09959. No gene is listed for this step.
Step 6: 6-Carboxy-5,6,7,8-tetrahydropterin => 7-Carboxy-7-carbaguanine. 6-Carboxy-5,6,7,8-tetrahydropterin <=> 7-Carboxy-7-carbaguanine + Ammonia (R10002, EC 4.3.99.3). Catalysed by 7-carboxy-7-deazaguanine synthase: Sbal175_2303.
Step 7: 7-Carboxy-7-carbaguanine => 7-Cyano-7-carbaguanine. 2 ATP + Ammonia + 7-Carboxy-7-carbaguanine <=> 2 AMP + 2 Diphosphate + 7-Cyano-7-carbaguanine (R09978, EC 6.3.4.20). Catalysed by 7-cyano-7-deazaguanine synthase: Sbal175_2304.
Step 8: 7-Cyano-7-carbaguanine => 7-Aminomethyl-7-carbaguanine. 7-Aminomethyl-7-carbaguanine + 2 NADP+ <=> 7-Cyano-7-carbaguanine + 2 NADPH + 2 H+ (R07605, EC 1.7.1.13). Catalysed by 7-cyano-7-deazaguanine reductase: Sbal175_2905.

[Further reactions]
* GTP => 2,5-Diamino-6-(5-phospho-D-ribosylamino)pyrimidin-4(3H)-one. GTP + 4 H2O <=> Formate + 2,5-Diamino-6-(5-phospho-D-ribosylamino)pyrimidin-4(3H)-one + 2 Orthophosphate (R00425, EC 3.5.4.25). Catalysed by GTP cyclohydrolase II: Sbal175_2672; 3,4-dihydroxy 2-butanone 4-phosphate synthase / GTP cyclohydrolase II: Sbal175_1204.
* 7,8-Dihydroneopterin 3'-triphosphate <=> 7,8-Dihydromonapterin 3'-triphosphate (R11082, EC 5.1.99.7). Catalysed by D-erythro-7,8-dihydroneopterin triphosphate epimerase: Sbal175_1666.
* 7,8-Dihydroneopterin => 7,8-Dihydroxanthopterin. 7,8-Dihydroneopterin + Oxygen <=> 7,8-Dihydroxanthopterin + Formate + Glycolaldehyde (R11037, EC 1.13.11.81). Catalysed by 7,8-dihydroneopterin aldolase/epimerase/oxygenase: Sbal175_3133.
* 7,8-Dihydroneopterin <=> 7,8-Dihydromonapterin (R11073, EC 5.1.99.8). Catalysed by 7,8-dihydroneopterin aldolase/epimerase/oxygenase: Sbal175_3133.
* 7,8-Dihydromonapterin => 5,6,7,8-Tetrahydromonapterin. 5,6,7,8-Tetrahydromonapterin + NADP+ <=> 7,8-Dihydromonapterin + NADPH + H+ (R11019, EC 1.5.1.50). Catalysed by dihydromonapterin reductase / dihydrofolate reductase: Sbal175_3604.
* 4-(beta-D-Ribofuranosyl)aniline 5'-phosphate + 6-Hydroxymethyl-7,8-dihydropterin diphosphate => N-[(7,8-Dihydropterin-6-yl)methyl]-4-(beta-D-ribofuranosyl)aniline 5'-phosphate. 6-Hydroxymethyl-7,8-dihydropterin diphosphate + 4-(beta-D-Ribofuranosyl)aniline 5'-phosphate <=> N-[(7,8-Dihydropterin-6-yl)methyl]-4-(beta-D-ribofuranosyl)aniline 5'-phosphate + Diphosphate (R10339, EC 2.5.1.105). Catalysed by 7,8-dihydropterin-6-yl-methyl-4-(beta-D-ribofuranosyl)aminobenzene 5'-phosphate synthase: Sbal175_2223.
* Dihydrofolate <=> Folate. Dihydrofolate + NAD+ <=> Folate + NADH + H+ (R02235, EC 1.5.1.3). Catalysed by dihydrofolate reductase: Sbal175_3293.
* Folate => Tetrahydrofolate. Tetrahydrofolate + 2 NAD+ <=> Folate + 2 NADH + 2 H+ (R00937, EC 1.5.1.3). Catalysed by dihydrofolate reductase: Sbal175_3293.
* Tetrahydrofolate <=> THF-L-glutamate. ATP + Tetrahydrofolate + L-Glutamate <=> ADP + Orthophosphate + THF-L-glutamate (R00942, EC 6.3.2.17). Catalysed by dihydrofolate synthase / folylpolyglutamate synthase: Sbal175_1612.
* Folate => Tetrahydrofolate. Tetrahydrofolate + 2 NADP+ <=> Folate + 2 NADPH + 2 H+ (R00940, EC 1.5.1.3). Catalysed by dihydrofolate reductase: Sbal175_3293.
* Dihydrofolate <=> Folate. Dihydrofolate + NADP+ <=> Folate + NADPH + H+ (R02236, EC 1.5.1.3). Catalysed by dihydrofolate reductase: Sbal175_3293.
* Tetrahydrobiopterin => 4a-Hydroxytetrahydrobiopterin. L-Phenylalanine + Tetrahydrobiopterin + Oxygen <=> L-Tyrosine + 4a-Hydroxytetrahydrobiopterin (R07211, EC 1.14.16.1). Catalysed by phenylalanine-4-hydroxylase: Sbal175_2849.
* 4a-Hydroxytetrahydrobiopterin => Dihydrobiopterin. 4a-Hydroxytetrahydrobiopterin <=> Dihydrobiopterin + H2O (R04734, EC 4.2.1.96). Catalysed by 4a-hydroxytetrahydrobiopterin dehydratase: Sbal175_2848.
* 7,8-Dihydrobiopterin => Tetrahydrobiopterin. Tetrahydrobiopterin + NADP+ <=> 7,8-Dihydrobiopterin + NADPH + H+ (R11765, EC 1.5.1.3). Catalysed by dihydrofolate reductase: Sbal175_3293.
* Molybdoenzyme molybdenum cofactor => Guanylyl molybdenum cofactor. Molybdoenzyme molybdenum cofactor + GTP <=> Guanylyl molybdenum cofactor + Diphosphate (R11581, EC 2.7.7.77). Catalysed by molybdenum cofactor guanylyltransferase: Sbal175_4248.
* Molybdoenzyme molybdenum cofactor => Cytidylyl molybdenum cofactor. Molybdoenzyme molybdenum cofactor + CTP <=> Cytidylyl molybdenum cofactor + Diphosphate (R11582, EC 2.7.7.76). Catalysed by molybdenum cofactor cytidylyltransferase: Sbal175_1622.
* Chorismate => 4-Amino-4-deoxychorismate. Chorismate + L-Glutamine <=> 4-Amino-4-deoxychorismate + L-Glutamate (R01716, EC 2.6.1.85). Catalysed by para-aminobenzoate synthetase component II: Sbal175_3679; para-aminobenzoate synthetase component I: Sbal175_2436.
* 4-Amino-4-deoxychorismate => 4-Aminobenzoate. 4-Amino-4-deoxychorismate <=> 4-Aminobenzoate + Pyruvate (R05553, EC 4.1.3.38). Catalysed by 4-amino-4-deoxychorismate lyase: Sbal175_1917.
* THF-polyglutamate <=> THF-polyglutamate. ATP + THF-polyglutamate(n) + L-Glutamate <=> ADP + Orthophosphate + THF-polyglutamate(n+1) (R04241, EC 6.3.2.17). Catalysed by dihydrofolate synthase / folylpolyglutamate synthase: Sbal175_1612.

[Modules complete in this genome]
* Tetrahydrofolate biosynthesis, GTP => THF (M00126)
* Molybdenum cofactor biosynthesis, GTP => molybdenum cofactor (M00880)
